Pyrimidine metabolism in Listeria monocytogenes serotype 1/2a (strain 10403S)
Subsystem of Path2Models BMID000000142411, a genome-scale metabolic model of Listeria monocytogenes serotype 1/2a (strain 10403S). It holds 67 reactions and 45 genes.
The model assigns no subsystems; reactions are grouped by the KEGG pathway of their KEGG reaction, so a group may be only a fragment of its pathway. Arrows are two-way because the pipeline did not curate directions.

1. ATP:UMP phosphotransferase (MNXR56029_i), EC 2.7.4.14, 2.7.4.22, 2.7.4.25, 2.7.4.4
   UDP + ADP <-> ATP + UMP(2-)  (intracellular)
   Genes: LMRG_00763 or LMRG_01086

2. UMP:diphosphate phospho-alpha-D-ribosyltransferase (MNXR56037_i), EC 2.4.2.9
   uracil + 5-phosphoribosyl diphosphate <-> diphosphate(3-) + UMP(2-)  (intracellular)
   Genes: LMRG_00987 or LMRG_01709

3. Orotidine-5'-phosphate:diphosphate phospho-alpha-D-ribosyl-transferase (MNXR55810_i), EC 2.4.2.10
   orotate + 5-phosphoribosyl diphosphate <-> diphosphate(3-) + orotidine 5'-phosphate(3-)  (intracellular)
   Genes: LMRG_00978

4. orotidine-5'-phosphate carboxy-lyase (UMP-forming) (MNXR3967_i), EC 4.1.1.23
   H(+) + orotidine 5'-phosphate(3-) <-> CO(2) + UMP(2-)  (intracellular)
   Genes: LMRG_00979

5. ATP:uridine 5'-phosphotransferase (MNXR5306_i), EC 2.7.1.48
   H(+) + ADP + UMP(2-) <-> uridine + ATP  (intracellular)
   Genes: LMRG_01473

6. UTP:uridine 5'-phosphotransferase (MNXR59210_i), EC 2.7.1.48
   2 H(+) + UDP + UMP(2-) <-> UTP (3-) + uridine  (intracellular)
   Genes: LMRG_01473

7. GTP:uridine 5'-phosphotransferase (MNXR56043_i), EC 2.7.1.48
   H(+) + uridine + GTP <-> H(+) + GDP(2-) + UMP(2-)  (intracellular)
   Genes: LMRG_01473

8. GTP:cytidine 5'-phosphotransferase (MNXR55181_i), EC 2.7.1.-, 2.7.1.48
   H(+) + cytidine + GTP <-> H(+) + GDP(2-) + CMP  (intracellular)
   Genes: LMRG_01473

9. ITP:uridine 5'-phosphotransferase (MNXR56044_i), EC 2.7.1.48
   2 H(+) + UMP(2-) + IDP <-> uridine + ITP(3-)  (intracellular)
   Genes: LMRG_01473

10. ITP:cytidine 5'-phosphotransferase (MNXR59209_i), EC 2.7.1.48
   2 H(+) + CMP + IDP <-> cytidine + ITP(3-)  (intracellular)
   Genes: LMRG_01473

11. ATP:cytidine 5'-phosphotransferase (MNXR1376_i), EC 2.7.1.-, 2.7.1.48, 2.7.1.76
   H(+) + CMP + ADP <-> ATP + cytidine  (intracellular)
   Genes: LMRG_01473

12. UTP:cytidine 5'-phosphotransferase (MNXR59163_i), EC 2.7.1.48
   2 H(+) + UDP + CMP <-> UTP (3-) + cytidine  (intracellular)
   Genes: LMRG_01473

13. dATP:cytidine 5'-phosphotransferase (MNXR59265_i), EC 2.7.1.48
   H(+) + CMP + dADP <-> dATP + cytidine  (intracellular)
   Genes: LMRG_01473

14. dGTP:cytidine 5'-phosphotransferase (MNXR59318_i), EC 2.7.1.48
   2 H(+) + CMP + dGDP <-> cytidine + dGTP(3-)  (intracellular)
   Genes: LMRG_01473

15. dTTP:cytidine 5'-phosphotransferase (MNXR59319_i), EC 2.7.1.48
   2 H(+) + dTDP + CMP <-> cytidine + dTTP(3-)  (intracellular)
   Genes: LMRG_01473

16. dCTP:cytidine 5'-phosphotransferase (MNXR59359_i), EC 2.7.1.48
   2 H(+) + CMP + dCDP <-> cytidine + dCTP(3-)  (intracellular)
   Genes: LMRG_01473

17. dUTP:cytidine 5'-phosphotransferase (MNXR59360_i), EC 2.7.1.48
   2 H(+) + CMP + dUDP <-> cytidine + dUTP(3-)  (intracellular)
   Genes: LMRG_01473

18. Cytidine-5'-monophosphate phosphohydrolase (MNXR3877_i), EC 3.1.3.1, 3.1.3.2, 3.1.3.5
   H2O + CMP <-> cytidine + phosphate  (intracellular)
   Genes: LMRG_02379

19. Cytidine aminohydrolase (MNXR1374_i), EC 3.5.4.5
   H(+) + H2O + cytidine <-> NH4(+) + uridine  (intracellular)
   Genes: LMRG_00915

20. UTP:ammonia ligase (ADP-forming) (MNXR1317_i), EC 6.3.4.2
   2 H(+) + CTP(3-) + ADP + phosphate <-> UTP (3-) + NH4(+) + ATP  (intracellular)
   Genes: LMRG_02710

21. dCMP aminohydrolase (MNXR1461_i), EC 3.5.4.12, 3.5.4.14
   H(+) + H2O + dCMP(2-) <-> NH4(+) + dUMP  (intracellular)
   Genes: LMRG_00936

22. dUTP nucleotidohydrolase (MNXR1816_i), EC 3.6.1.19, 3.6.1.23
   H2O + dUTP(3-) <-> H(+) + diphosphate(3-) + dUMP  (intracellular)
   Genes: LMRG_02765 or LMRG_00685

23. ATP:dUMP phosphotransferase (MNXR56041_i), EC 2.7.4.14, 2.7.4.22, 2.7.4.25, 2.7.4.4, 2.7.4.9, 2.7.4.-
   dUDP + ADP <-> dUMP + ATP  (intracellular)
   Genes: LMRG_02240

24. ATP:deoxyuridine 5'-phosphotransferase (MNXR1812_i), EC 2.7.1.21, 2.7.1.76
   H(+) + dUMP + ADP <-> ATP + 2'-deoxyuridine  (intracellular)
   Genes: LMRG_01703

25. Deoxycytidine aminohydrolase (MNXR1478_i), EC 3.5.4.14, 3.5.4.5
   H(+) + H2O + 2'-deoxycytidine <-> NH4(+) + 2'-deoxyuridine  (intracellular)
   Genes: LMRG_00915

26. deoxyuridine:orthophosphate 2-deoxy-D-ribosyltransferase (MNXR1813_i), EC 2.4.2.1, 2.4.2.2, 2.4.2.23, 2.4.2.4
   2'-deoxyuridine + phosphate <-> uracil + 2-deoxy-alpha-D-ribose 1-phosphate(2-)  (intracellular)
   Genes: LMRG_01003 or LMRG_01100

27. uracil hydro-lyase (adding D-ribose 5-phosphate;pseudouridine-5'-phosphate-forming) (MNXR56054_i), EC 3.2.-.-, 4.2.1.70
   H2O + pseudouridine 5'-phosphate(2-) <-> uracil + D-ribose 5-phosphate  (intracellular)
   Genes: LMRG_01503

28. 5,10-Methylenetetrahydrofolate:dUMP C-methyltransferase (MNXR5095_i), EC 2.1.1.45
   (6R)-5,10-methylenetetrahydrofolate + dUMP <-> dTMP + dihydrofolate(2-)  (intracellular)
   Genes: LMRG_01021

29. ATP:dTMP phosphotransferase (MNXR55303_i), EC 2.7.4.12, 2.7.4.9
   dTDP + ADP <-> dTMP + ATP  (intracellular)
   Genes: LMRG_02240

30. Thymidylate 5'-phosphohydrolase (MNXR3878_i), EC 3.1.3.35, 3.1.3.5
   H2O + dTMP <-> thymidine + phosphate  (intracellular)
   Genes: LMRG_02379

31. ATP:thymidine 5'-phosphotransferase (MNXR5091_i), EC 2.7.1.21
   H(+) + dTMP + ADP <-> ATP + thymidine  (intracellular)
   Genes: LMRG_01703

32. UTP:RNA uridylyltransferase (MNXR59158_i), EC 2.7.7.48, 2.7.7.52, 2.7.7.6
   diphosphate(3-) + A 3'-phosphopolynucleotide <-> UTP (3-) + A 3'-phosphopolynucleotide  (intracellular)
   Genes: LMRG_00973 or LMRG_02150 or LMRG_02650 or LMRG_02651 or LMRG_02709

33. polyribonucleotide:phosphate uridylyltransferase (MNXR59153_i), EC 2.7.7.8
   UDP + A 3'-phosphopolynucleotide <-> A 3'-phosphopolynucleotide + phosphate  (intracellular)
   Genes: LMRG_00781

34. CTP:RNA cytidylyltransferase (DNA-directed) (MNXR59157_i), EC 2.7.7.48, 2.7.7.6
   A 3'-phosphopolynucleotide + CTP(3-) <-> diphosphate(3-) + A 3'-phosphopolynucleotide  (intracellular)
   Genes: LMRG_00973 or LMRG_02150 or LMRG_02650 or LMRG_02651 or LMRG_02709

35. polyribonucleotide:phosphate cytidylyltransferase (MNXR59155_i), EC 2.7.7.8
   CDP + A 3'-phosphopolynucleotide <-> A 3'-phosphopolynucleotide + phosphate  (intracellular)
   Genes: LMRG_00781

36. Deoxycytidine triphosphate:DNA deoxynucleotidyltransferase (DNA-directed) (MNXR14584_i), EC 2.7.7.7
   diphosphate(3-) + DNA <-> dCTP(3-) + DNA  (intracellular)
   Genes: LMRG_00770 or LMRG_00934 or LMRG_01402 or LMRG_01993 or LMRG_02407 or LMRG_02430 or LMRG_02943

37. dCTP:uridine 5'-phosphotransferase (MNXR59354_i), EC 2.7.1.48
   2 H(+) + dCDP + UMP(2-) <-> uridine + dCTP(3-)  (intracellular)
   Genes: LMRG_01473

38. 2'-Deoxyuridine 5'-triphosphate:oxydized-thioredoxin 2'-oxidoreductase (MNXR4649_i), EC 1.17.4.2
   thioredoxin + CTP(3-) <-> thioredoxin disulfide + H2O + dCTP(3-)  (intracellular)
   Genes: LMRG_02596

39. ATP:dCDP phosphotransferase (MNXR55764_i), EC 2.7.4.6
   H(+) + ATP + dCDP <-> dCTP(3-) + ADP  (intracellular)
   Genes: LMRG_01076

40. 2'-Deoxyuridine 5'-diphosphate:oxidized-thioredoxin 2'-oxidoreductase (MNXR55892_i), EC 1.17.4.1
   thioredoxin + UDP <-> thioredoxin disulfide + H2O + dUDP  (intracellular)
   Genes: LMRG_01677 or LMRG_01678

41. dUTP:uridine 5'-phosphotransferase (MNXR59355_i), EC 2.7.1.48
   2 H(+) + dUDP + UMP(2-) <-> uridine + dUTP(3-)  (intracellular)
   Genes: LMRG_01473

42. 2'-Deoxyuridine 5'-triphosphate:oxydized-thioredoxin 2'-oxidoreductase (MNXR4651_i), EC 1.17.4.2
   thioredoxin disulfide + H2O + dUTP(3-) <-> UTP (3-) + thioredoxin  (intracellular)
   Genes: LMRG_02596

43. NADPH:oxidized-thioredoxin oxidoreductase (MNXR5117_i), EC 1.6.4.5, 1.8.1.9
   H(+) + thioredoxin disulfide + NADPH <-> thioredoxin + NADP(+)  (intracellular)
   Genes: LMRG_01108 or LMRG_01770 or LMRG_02735

44. 2'-Deoxycytidine diphosphate:oxidized-thioredoxin 2'-oxidoreductase (MNXR55890_i), EC 1.17.4.1
   thioredoxin + CDP <-> thioredoxin disulfide + H2O + dCDP  (intracellular)
   Genes: LMRG_01677 or LMRG_01678

45. ATP:dCMP phosphotransferase (MNXR55188_i), EC 2.7.4.14, 2.7.4.25, 2.7.4.-
   dCDP + ADP <-> dCMP(2-) + ATP  (intracellular)
   Genes: LMRG_01086

46. 2'-Deoxycytidine 5'-monophosphate phosphohydrolase (MNXR3876_i), EC 3.1.3.-, 3.1.3.5
   H2O + dCMP(2-) <-> 2'-deoxycytidine + phosphate  (intracellular)
   Genes: LMRG_02379

47. dCDP nucleotidohydrolase (MNXR55753_i), EC 3.6.1.12, 3.6.1.15, 3.6.1.19, 3.6.1.6, 3.6.1.9
   H2O + dCDP <-> H(+) + dCMP(2-) + phosphate  (intracellular)
   Genes: LMRG_01086

48. ATP:UDP phosphotransferase (MNXR55759_i), EC 2.7.4.6
   H(+) + UDP + ATP <-> UTP (3-) + ADP  (intracellular)
   Genes: LMRG_01076

49. UTP:L-glutamine amido-ligase (ADP-forming) (MNXR32700_i), EC 6.3.4.2
   2 H(+) + CTP(3-) + ADP + L-glutamate + phosphate <-> UTP (3-) + H2O + ATP + L-glutamine zwitterion  (intracellular)
   Genes: LMRG_02710

50. hydrogen-carbonate:L-glutamine amido-ligase (ADP-forming, carbamate-phosphorylating) (MNXR33037_i), EC 6.3.5.5
   H2O + 2 ATP + L-glutamine zwitterion + bicarbonate <-> 2 H(+) + carbamoyl phosphate(2-) + 2 ADP + L-glutamate + phosphate  (intracellular)
   Genes: LMRG_00982 or LMRG_00983

51. carbamoyl-phosphate:L-aspartate carbamoyltransferase (MNXR856_i), EC 2.1.3.2
   H(+) + N-carbamoyl-L-aspartate(2-) + phosphate <-> carbamoyl phosphate(2-) + L-aspartate(1-)  (intracellular)
   Genes: LMRG_00985

52. Uridine triphosphate pyrophosphohydrolase (MNXR3903_i), EC 3.1.3.31, 3.1.4.1, 3.6.1.19, 3.6.1.23, 3.6.1.8, 3.6.1.9
   H(+) + diphosphate(3-) + UMP(2-) <-> UTP (3-) + H2O  (intracellular)
   Genes: LMRG_00685

53. ATP:dUDP phosphotransferase (MNXR55763_i), EC 2.7.4.6
   H(+) + ATP + dUDP <-> dUTP(3-) + ADP  (intracellular)
   Genes: LMRG_01076

54. dATP:uridine 5'-phosphotransferase (MNXR59266_i), EC 2.7.1.48
   H(+) + dADP + UMP(2-) <-> dATP + uridine  (intracellular)
   Genes: LMRG_01473

55. dGTP:uridine 5'-phosphotransferase (MNXR59295_i), EC 2.7.1.48
   2 H(+) + dGDP + UMP(2-) <-> uridine + dGTP(3-)  (intracellular)
   Genes: LMRG_01473

56. dTTP:uridine 5'-phosphotransferase (MNXR59320_i), EC 2.7.1.48
   2 H(+) + dTDP + UMP(2-) <-> uridine + dTTP(3-)  (intracellular)
   Genes: LMRG_01473

57. deoxythymidine triphosphate:DNA deoxynucleotidyltransferase (DNA-directed) (MNXR14585_i), EC 2.7.7.7
   diphosphate(3-) + DNA <-> dTTP(3-) + DNA  (intracellular)
   Genes: LMRG_00770 or LMRG_00934 or LMRG_01402 or LMRG_01993 or LMRG_02407 or LMRG_02430 or LMRG_02943

58. ATP:dTDP phosphotransferase (MNXR55761_i), EC 2.7.4.6
   H(+) + dTDP + ATP <-> dTTP(3-) + ADP  (intracellular)
   Genes: LMRG_01076

59. Uridine 5'-monophosphate phosphohydrolase (MNXR3875_i), EC 3.1.3.1, 3.1.3.2, 3.1.3.25, 3.1.3.31, 3.1.3.5, 3.1.4.16
   H2O + UMP(2-) <-> uridine + phosphate  (intracellular)
   Genes: LMRG_02379

60. Cytidine:orthophosphate alpha-D-ribosyltransferase (MNXR4547_i), EC 2.4.2.2
   cytidine + phosphate <-> alpha-D-ribose 1-phosphate(2-) + cytosine  (intracellular)
   Genes: LMRG_01141

61. Cytidine ribohydrolase (MNXR57736_i), EC 3.2.2.1, 3.2.2.3, 3.2.2.8
   H2O + cytidine <-> beta-D-ribose + cytosine  (intracellular)
   Genes: LMRG_01141

62. (S)-dihydroorotate:fumarate oxidoreductase (MNXR9364_i), EC 1.3.98.1
   orotate + succinate(2-) <-> (S)-dihydroorotate + fumarate(2-)  (intracellular)
   Genes: LMRG_00980

63. (S)-dihydroorotate amidohydrolase (MNXR1576_i), EC 3.5.2.3
   H2O + (S)-dihydroorotate <-> H(+) + N-carbamoyl-L-aspartate(2-)  (intracellular)
   Genes: LMRG_00984

64. (S)-dihydroorotate:quinone oxidoreductase (MNXR59294_i), EC 1.3.5.2
   orotate + a quinol <-> a quinone + (S)-dihydroorotate  (intracellular)
   Genes: LMRG_00980

65. (S)-dihydroorotate:NAD+ oxidoreductase (MNXR5700_i), EC 1.3.1.14, 1.3.3.2, 1.3.99.11
   H(+) + NADH(2-) + orotate <-> (S)-dihydroorotate + NAD(+)  (intracellular)
   Genes: LMRG_00980

66. ATP:CDP phosphotransferase (MNXR55760_i), EC 2.7.4.3, 2.7.4.6
   H(+) + CDP + ATP <-> CTP(3-) + ADP  (intracellular)
   Genes: LMRG_01076

67. ATP:CMP phosphotransferase (MNXR55182_i), EC 2.7.4.14, 2.7.4.25, 2.7.4.3
   CDP + ADP <-> ATP + CMP  (intracellular)
   Genes: LMRG_01086